MetaCyc:assimilatory sulfate reduction IV in an organism or community that the file does not name
Subsystem of Model Exported from COBRA Toolbox (emilpaulitz/PCM), a genome-scale metabolic model of an organism or community that the file does not name. It holds 3 reactions and 7 genes.

1. ATP sulfurylase, EC 2.7.7.4
   Adenosine 5-triphosphate + Sulfate + H+, proton => Diphosphate, Pyrophosphate + Adenosine 5-phosphosulfate  (chloroplast)
   Genes: ATAre_1_3G31960 or ATAre_1_4G21620 or ATAre_1_5G42220

2. ATP:adenylylsulfate 3'-phosphotransferase, EC 2.7.1.25
   Adenosine 5-triphosphate + 3 H+, proton + Adenosine 5-phosphosulfate => Adenosine 5-diphosphate + 3'-Phosphoadenylyl sulfate  (chloroplast)
   Genes: At2g14750 or At4g39940 or At5g67520
   Note: Imported from aragem model, gpr from Uniprot

3. SO3 reductase, EC 1.8.7.1
   7 H+, proton + Sulfite + 6 Reduced ferredoxin => 3 H2O, water + 6 Oxidized ferredoxin + Hydrosulfide  (chloroplast)
   Genes: ATAre_1_5G13410

Genes: ATAre_1_3G31960, ATAre_1_4G21620, ATAre_1_5G42220, ATAre_1_5G13410, At2g14750, At4g39940, At5g67520